One subsystem of CA1 (SystemsBioinformatics/pub-data), a genome-scale metabolic model of Lactiplantibacillus plantarum WCFS1: 9 reactions and 12 genes.
The model file names no subsystems; reactions are grouped by the subsystem or pathway that their identifiers have in BiGG, VMH, KEGG or MetaCyc, so a group may be only a fragment of its pathway.

1. Glucose 6-phosphate dehydrogenase, EC 1.1.1.49
   Nicotinamide adenine dinucleotide phosphate + D-Glucose 6-phosphate <-> H+ + Nicotinamide adenine dinucleotide phosphate - reduced + 6-phospho-D-glucono-1,5-lactone  (cytosol)
   Genes: lp_2681
   Note: BioCyc: META:RXN-14819
MetaNetX (MNX) Equation: MNXR69082
KEGG Reaction: R00835
RHEA: 15841;15842;15843;15844
UniPathway Reaction: UCR00835;UER00408

2. 6-phosphogluconolactonase, EC 3.1.1.31
   H2O + 6-phospho-D-glucono-1,5-lactone -> H+ + 6-Phospho-D-gluconate  (cytosol)
   Genes: lp_2219
   Note: BioCyc: META:6PGLUCONOLACT-RXN
BioPath Reaction: RXN00892
MetaNetX (MNX) Equation: MNXR4190
KEGG Reaction: R02035
RHEA: 12556;12557;12558;12559
UniPathway Reaction: UCR02035;UER00409

3. Phosphogluconate dehydrogenase, EC 1.1.1.44
   Nicotinamide adenine dinucleotide phosphate + 6-Phospho-D-gluconate -> Nicotinamide adenine dinucleotide phosphate - reduced + CO2 + D-Ribulose 5-phosphate  (cytosol)
   Genes: lp_1251 or lp_1541
   Note: BioCyc: META:6PGLUCONDEHYDROG-RXN;META:RXN-9952
BioPath Reaction: RXN01411
MetaNetX (MNX) Equation: MNXR2793
KEGG Reaction: R01528
RHEA: 10116;10117;10118;10119
UniPathway Reaction: UCR01528;UER00410

4. Ribulose 5-phosphate 3-epimerase, EC 5.1.3.1
   D-Ribulose 5-phosphate <-> D-Xylulose 5-phosphate  (cytosol)
   Genes: lp_1621
   Note: BioCyc: META:RIBULP3EPIM-RXN
BioPath Reaction: RXN00191
MetaNetX (MNX) Equation: MNXR4653
KEGG Reaction: R01529
RHEA: 13677;13678;13679;13680
UniPathway Reaction: UCR01529;UER00411

5. Transketolase, EC 2.2.1.1
   Alpha-D-Ribose 5-phosphate + D-Xylulose 5-phosphate <-> Glyceraldehyde 3-phosphate + Sedoheptulose 7-phosphate  (cytosol)
   Genes: lp_0489 or lp_0491 or lp_3538 or (lp_0489 and lp_0491)
   Note: BioPath Reaction: RXN01131
MetaNetX (MNX) Equation: MNXR69977

6. Transaldolase, EC 2.2.1.2
   Glyceraldehyde 3-phosphate + Sedoheptulose 7-phosphate <-> D-Fructose 6-phosphate + D-Erythrose 4-phosphate  (cytosol)
   Genes: lp_2600 or lp_3539
   Note: MetaNetX (MNX) Equation: MNXR84303
KEGG Reaction: R08575

7. Transketolase, EC 2.2.1.1
   D-Erythrose 4-phosphate + D-Xylulose 5-phosphate <-> D-Fructose 6-phosphate + Glyceraldehyde 3-phosphate  (cytosol)
   Genes: lp_0489 or lp_0491 or lp_3538 or (lp_0489 and lp_0491)
   Note: MetaNetX (MNX) Equation: MNXR84331
KEGG Reaction: R01067

8. Ribose-5-phosphate isomerase, EC 5.3.1.6
   Alpha-D-Ribose 5-phosphate <-> D-Ribulose 5-phosphate  (cytosol)
   Genes: lp_0354
   Note: BioPath Reaction: RXN00196
MetaNetX (MNX) Equation: MNXR69867

9. Glucose 6 phosphate isomerase, EC 5.3.1.9
   D-Glucose 6-phosphate <-> Beta D glucose 6 phosphate  (cytosol)
   Genes: lp_2502
   Note: MetaNetX (MNX) Equation: MNXR69084

Genes: lp_2681, lp_2502, lp_1251, lp_1541, lp_2219, lp_1621, lp_0354, lp_2600, lp_3539, lp_0489, lp_0491, lp_3538

Subsystem: Pentose phosphate pathway